Path2Models BMID000000141360: Valine, leucine and isoleucine biosynthesis
Organism: Flavobacterium columnare (strain ATCC 49512 / CIP 103533 / TG 44/87)
10 reactions and 9 genes.
The model assigns no subsystems; reactions are grouped by the KEGG pathway of their KEGG reaction, so a group may be only a fragment of its pathway. Arrows are two-way because the pipeline did not curate directions.

reaction | equation | compartment | EC | gene rule | PMID
L-Valine:pyruvate aminotransferase | 3-methyl-2-oxobutanoate + L-alanine zwitterion ⇌ L-valine zwitterion + pyruvate | intracellular | 2.6.1.66 | FCOL_00470 or FCOL_00595 or FCOL_04865 or FCOL_12500 | -
pyruvate:2-oxobutanoate acetaldehydetransferase (decarboxylating) | H(+) + 2-oxobutanoate + pyruvate ⇌ (S)-2-hydroxy-2-ethyl-3-oxobutanoate + CO(2) | intracellular | 2.2.1.6, 4.1.3.18 | - | -
L-Valine:2-oxoglutarate aminotransferase | 3-methyl-2-oxobutanoate + L-glutamate ⇌ L-valine zwitterion + 2-oxoglutarate | intracellular | 2.6.1.42, 2.6.1.6 | FCOL_00470 or FCOL_04865 or FCOL_12500 or FCOL_00595 or MetaCyc_GHZN_92_MONOMER or MetaCyc_GHZN_987_MONOMER or MetaCyc_GHZN_2531_MONOMER | -
L-Isoleucine:2-oxoglutarate aminotransferase | 2-oxoglutarate + L-isoleucine zwitterion ⇌ (S)-3-methyl-2-oxovalerate + L-glutamate | intracellular | 2.6.1.42, 2.6.1.67 | FCOL_00470 or FCOL_04865 or FCOL_12500 or FCOL_00595 or MetaCyc_GHZN_92_MONOMER or MetaCyc_GHZN_987_MONOMER or MetaCyc_GHZN_2531_MONOMER | -
L-Isoleucine:NAD+ oxidoreductase(deaminating) | H2O + L-isoleucine zwitterion + NAD(+) ⇌ H(+) + NADH(2-) + NH4(+) + (S)-3-methyl-2-oxovalerate | intracellular | 1.4.1.9 | FCOL_00595 or FCOL_00470 or FCOL_04865 or FCOL_12500 | -
(R)-2,3-Dihydroxy-3-methylpentanoate hydro-lyase | H2O + (S)-3-methyl-2-oxovalerate ⇌ (2R,3R)-2,3-dihydroxy-3-methylpentanoate | intracellular | 4.2.1.9 | - | -
L-leucine:NAD+ oxidoreductase (deaminating) | H(+) + NADH(2-) + NH4(+) + 4-methyl-2-oxopentanoate ⇌ L-leucine zwitterion + H2O + NAD(+) | intracellular | 1.4.1.9 | FCOL_00595 or FCOL_00470 or FCOL_04865 or FCOL_12500 or MetaCyc_GHZN_117_MONOMER | -
L-Leucine:2-oxoglutarate aminotransferase | 4-methyl-2-oxopentanoate + L-glutamate ⇌ L-leucine zwitterion + 2-oxoglutarate | intracellular | 2.6.1.42, 2.6.1.6, 2.6.1.67 | FCOL_00470 or FCOL_04865 or FCOL_12500 or FCOL_00595 or MetaCyc_GHZN_92_MONOMER or MetaCyc_GHZN_987_MONOMER or MetaCyc_GHZN_2531_MONOMER | -
L-Valine:NAD+ oxidoreductase(deaminating) | H(+) + NADH(2-) + NH4(+) + 3-methyl-2-oxobutanoate ⇌ L-valine zwitterion + H2O + NAD(+) | intracellular | 1.4.1.23, 1.4.1.9 | FCOL_00595 or FCOL_00470 or FCOL_04865 or FCOL_12500 | -
L-threonine ammonia-lyase (2-oxobutanoate-forming) | NH4(+) + 2-oxobutanoate ⇌ L-threonine zwitterion | intracellular | 4.3.1.19 | MetaCyc_GHZN_196_MONOMER | -